reduced_model_S27 (LewisLabUCSD/iCHO3K): VITAMIN B6 METABOLISM
Organism: an organism or community that the file does not name
8 reactions and 5 genes.

1. hypothetical enyme, EC 3.1.3.74
   h2o + pyridoxamine 5'-phosphate → phosphate + pyridoxamine  (cytosol)
   Genes: Phospho2 or Pdxp

2. 4-Methyl-2-oxopentanoate:lipoamide oxidoreductase(decarboxylating and acceptor-2-methylpropanoylating)
   h2o + o2 + pyridoxamine → ammonium + hydrogen peroxide + pyridoxal  (cytosol)
   Genes: Pnpo

3. pyridoxal kinase, EC 2.7.1.35
   atp c10h12n5o13p3 + pyridoxal → H+ + adp c10h12n5o10p2 + pyridoxal 5'-phosphate  (cytosol)
   Genes: Pdxk or LOC100751202

4. pyridoxine 5'-phosphate oxidase
   o2 + pyridoxine 5'-phosphate ⇌ hydrogen peroxide + pyridoxal 5'-phosphate  (cytosol)
   Genes: Pnpo

5. pyridoxamine 5'-phosphate oxidase
   h2o + o2 + pyridoxamine 5'-phosphate ⇌ ammonium + hydrogen peroxide + pyridoxal 5'-phosphate  (cytosol)
   Genes: Pnpo

6. Pyridoxal 5-phosphate phosphatase, EC 3.1.3.74
   h2o + pyridoxal 5'-phosphate → phosphate + pyridoxal  (cytosol)
   Genes: Phospho2 or Pdxp

7. Pyridoxine 5-phosphate phosphatase, EC 3.1.3.74
   h2o + pyridoxine 5'-phosphate → phosphate + pyridoxine  (cytosol)
   Genes: Phospho2 or Pdxp

8. pyridoxine oxidase
   o2 + pyridoxine → hydrogen peroxide + pyridoxal  (cytosol)
   Genes: Pnpo

Genes: Phospho2, Pdxp, Pnpo, Pdxk, LOC100751202